One subsystem of Generated by homology with MetaCyc database (JunGeng/Microbiota-D3), a genome-scale metabolic model of Hoylesella buccalis ATCC 35310: 4 reactions and 5 genes.

1. fumarase;fumarate hydratase;fumarase C;fumarase A;fumarase B, EC 4.2.1.2
   (S)-malate ⇌ fumarate + H2O  (system)
   Genes: WP_004348888.1

2. succinate dehydrogenase (quinone), EC 1.3.5.1
   ETR-Quinones + succinate → ETR-Quinols + fumarate  (system)
   Genes: WP_155813635.1

3. succinyl-CoA synthetase (ADP-forming);succinate-CoA ligase;Succinyl-CoA ligase;succinyl-CoA ligase, EC 6.2.1.5
   ATP + CoA + succinate ⇌ ADP + phosphate + succinyl-CoA  (system)
   Genes: WP_004350736.1 or WP_004350737.1

4. malate dehydrogenase;malate dehydrogenase (NAD-linked);malate dehydrogenase (NAD), EC 1.1.1.37
   (S)-malate + NAD+ ⇌ NADH + oxaloacetate + H+  (system)
   Genes: NQ518_RS11795

Genes: WP_004348888.1, WP_155813635.1, WP_004350736.1, WP_004350737.1, NQ518_RS11795

Subsystem: TCA cycle II (plants and fungi)